A KEGG organism pathway
Organism: Protobothrops mucrosquamatus (Taiwan habu) (Eukaryotes > Animals > Reptiles > Squamata)
The steps and any description are KEGG's general ones. This genome's genes are matched to them by orthology.

## Reaction sequence 1
1. beta-D-Glucose 6-phosphate <=> D-Glucono-1,5-lactone 6-phosphate. beta-D-Glucose 6-phosphate + NADP+ <=> D-Glucono-1,5-lactone 6-phosphate + NADPH + H+ (R02736, EC 1.1.1.363, 1.1.1.49). Catalysed by glucose-6-phosphate 1-dehydrogenase: G6PD (107284207). Alternatively: beta-D-Glucose 6-phosphate + NAD+ <=> D-Glucono-1,5-lactone 6-phosphate + NADH + H+ (R10907, EC 1.1.1.363). Catalysed by glucose-6-phosphate 1-dehydrogenase: G6PD.
2. D-Glucono-1,5-lactone 6-phosphate <=> 6-Phospho-D-gluconate. D-Glucono-1,5-lactone 6-phosphate + H2O <=> 6-Phospho-D-gluconate (R02035, EC 3.1.1.31). Catalysed by 6-phosphogluconolactonase: PGLS (107287236).
3. 6-Phospho-D-gluconate <=> D-Ribulose 5-phosphate. 6-Phospho-D-gluconate + NADP+ <=> D-Ribulose 5-phosphate + CO2 + NADPH + H+ (R01528, EC 1.1.1.44). Catalysed by 6-phosphogluconate dehydrogenase: PGD (107292356). Alternatively: 6-Phospho-D-gluconate + NAD+ <=> D-Ribulose 5-phosphate + CO2 + NADH + H+ (R10221, EC 1.1.1.343). Catalysed by 6-phosphogluconate dehydrogenase: PGD.
4. D-Ribulose 5-phosphate <=> D-Xylulose 5-phosphate (R01529, EC 5.1.3.1). Catalysed by ribulose-phosphate 3-epimerase: RPE (107301941).
5. From the product of step 3: D-Ribulose 5-phosphate <=> D-Ribose 5-phosphate. D-Ribose 5-phosphate <=> D-Ribulose 5-phosphate (R01056, EC 5.3.1.6). Catalysed by ribose 5-phosphate isomerase A: RPIA (107302386).
6. D-Ribose 5-phosphate + D-Xylulose 5-phosphate <=> Sedoheptulose 7-phosphate + D-Glyceraldehyde 3-phosphate. Sedoheptulose 7-phosphate + D-Glyceraldehyde 3-phosphate <=> D-Ribose 5-phosphate + D-Xylulose 5-phosphate (R01641, EC 2.2.1.1). Catalysed by transketolase: TKTL1 (107284217), TKT (107296045).
7. Sedoheptulose 7-phosphate + D-Glyceraldehyde 3-phosphate <=> D-Erythrose 4-phosphate + D-Fructose 6-phosphate (R08575, EC 2.2.1.2). Catalysed by transaldolase: TALDO1 (107283926), 107301165.
8. D-Erythrose 4-phosphate + D-Xylulose 5-phosphate <=> D-Fructose 6-phosphate + D-Glyceraldehyde 3-phosphate. D-Fructose 6-phosphate + D-Glyceraldehyde 3-phosphate <=> D-Erythrose 4-phosphate + D-Xylulose 5-phosphate (R01067, EC 2.2.1.1). Catalysed by transketolase: TKTL1, TKT.
9. D-Fructose 6-phosphate <=> alpha-D-Glucose 6-phosphate. alpha-D-Glucose 6-phosphate <=> D-Fructose 6-phosphate (R13199, EC 5.3.1.9). Catalysed by glucose-6-phosphate isomerase: GPI (107284083).
10. alpha-D-Glucose 6-phosphate <=> beta-D-Glucose 6-phosphate (R02739, EC 5.3.1.9). Catalysed by glucose-6-phosphate isomerase: GPI.

## Reaction sequence 2 (genes listed for only part of it)
1. CO2 + D-Ribulose 1,5-bisphosphate <=> 3-Phospho-D-glycerate. Reaction R00024. No gene is listed for this step.
2. 3-Phospho-D-glycerate <=> 3-Phospho-D-glyceroyl phosphate. ATP + 3-Phospho-D-glycerate <=> ADP + 3-Phospho-D-glyceroyl phosphate (R01512, EC 2.7.2.3). Catalysed by phosphoglycerate kinase: PGK1 (107284626).
3. 3-Phospho-D-glyceroyl phosphate <=> D-Glyceraldehyde 3-phosphate. D-Glyceraldehyde 3-phosphate + Orthophosphate + NAD+ <=> 3-Phospho-D-glyceroyl phosphate + NADH + H+ (R01061, EC 1.2.1.12). Catalysed by glyceraldehyde 3-phosphate dehydrogenase (phosphorylating): GAPDH (107285760).
4. D-Glyceraldehyde 3-phosphate <=> Glycerone phosphate (R01015, EC 5.3.1.1). Catalysed by triosephosphate isomerase (TIM): TPI1 (107285775).
5. D-Glyceraldehyde 3-phosphate + Glycerone phosphate <=> D-Fructose 1,6-bisphosphate. D-Fructose 1,6-bisphosphate <=> Glycerone phosphate + D-Glyceraldehyde 3-phosphate (R01068, EC 4.1.2.13). Catalysed by fructose-bisphosphate aldolase, class I: 107282704, ALDOB (107298174), 107298841.
6. D-Fructose 1,6-bisphosphate <=> D-Fructose 6-phosphate. D-Fructose 1,6-bisphosphate + H2O <=> D-Fructose 6-phosphate + Orthophosphate (R00762, EC 3.1.3.11). Catalysed by fructose-1,6-bisphosphatase I: FBP1 (107291722), 107298632.
7. D-Fructose 6-phosphate + D-Glyceraldehyde 3-phosphate <=> D-Erythrose 4-phosphate + D-Xylulose 5-phosphate. Reaction R01067 (TKTL1, TKT), as in step 8 of reaction sequence 1.
8. D-Erythrose 4-phosphate + Glycerone phosphate <=> Sedoheptulose 1,7-bisphosphate. Sedoheptulose 1,7-bisphosphate <=> Glycerone phosphate + D-Erythrose 4-phosphate (R01829, EC 4.1.2.13). Catalysed by fructose-bisphosphate aldolase, class I: 107282704, ALDOB, 107298841.
9. From the product of step 7: D-Erythrose 4-phosphate + D-Fructose 6-phosphate <=> Sedoheptulose 7-phosphate + D-Glyceraldehyde 3-phosphate. Reaction R08575 (TALDO1, 107301165), as in step 7 of reaction sequence 1.
10. From the product of step 8: Sedoheptulose 1,7-bisphosphate <=> Sedoheptulose 7-phosphate. Reaction R01845. No gene is listed for this step.
11. Sedoheptulose 7-phosphate + D-Glyceraldehyde 3-phosphate <=> D-Ribose 5-phosphate + D-Xylulose 5-phosphate. Reaction R01641 (TKTL1, TKT), as in step 6 of reaction sequence 1.
12. D-Ribose 5-phosphate <=> D-Ribulose 5-phosphate. Reaction R01056 (RPIA), as in step 5 of reaction sequence 1.
13. From the product of step 11: D-Xylulose 5-phosphate <=> D-Ribulose 5-phosphate. Reaction R01529 (RPE), as in step 4 of reaction sequence 1.
14. D-Ribulose 5-phosphate <=> D-Ribulose 1,5-bisphosphate. Reaction R01523. No gene is listed for this step.

## Further reactions
Acetyl-CoA <=> Malonyl-CoA. ATP + Acetyl-CoA + HCO3- <=> ADP + Orthophosphate + Malonyl-CoA (R00742, EC 6.4.1.2). Catalysed by acetyl-CoA carboxylase / biotin carboxylase 2: ACACB (107287268).
3-Hydroxypropionyl-CoA <=> Propenoyl-CoA. 3-Hydroxypropionyl-CoA <=> Propenoyl-CoA + H2O (R03045, EC 4.2.1.17). Catalysed by enoyl-CoA hydratase: ECHS1 (107288287); enoyl-CoA hydratase / 3-hydroxyacyl-CoA dehydrogenase / 3,2-trans-enoyl-CoA isomerase: EHHADH (107285887); enoyl-CoA hydratase / long-chain 3-hydroxyacyl-CoA dehydrogenase: HADHA (107291031), 107300505.
Propanoyl-CoA <=> (S)-Methylmalonyl-CoA. ATP + Propanoyl-CoA + HCO3- <=> ADP + Orthophosphate + (S)-Methylmalonyl-CoA (R01859, EC 6.4.1.3). Catalysed by propionyl-CoA carboxylase alpha subunit: PCCA (107298587); propionyl-CoA carboxylase beta subunit: PCCB (107285889).
(S)-Methylmalonyl-CoA <=> (R)-Methylmalonyl-CoA. (R)-Methylmalonyl-CoA <=> (S)-Methylmalonyl-CoA (R02765, EC 5.1.99.1). Catalysed by methylmalonyl-CoA/ethylmalonyl-CoA epimerase: MCEE (107283162).
(R)-Methylmalonyl-CoA <=> Succinyl-CoA (R00833, EC 5.4.99.2). Catalysed by methylmalonyl-CoA mutase: MMUT (107291680).
Succinate <=> Fumarate. Quinone + Succinate <=> Hydroquinone + Fumarate (R02164, EC 1.3.5.1). Catalysed by succinate dehydrogenase (ubiquinone) flavoprotein subunit: SDHA (107289374); succinate dehydrogenase (ubiquinone) iron-sulfur subunit: SDHB (107297006); succinate dehydrogenase (ubiquinone) cytochrome b560 subunit: SDHC (107292424); succinate dehydrogenase (ubiquinone) membrane anchor subunit: SDHD (107284502).
Fumarate <=> (S)-Malate. (S)-Malate <=> Fumarate + H2O (R01082, EC 4.2.1.2). Catalysed by fumarate hydratase, class II: FH (107289409).
Crotonoyl-CoA <=> (S)-3-Hydroxybutanoyl-CoA. (S)-3-Hydroxybutanoyl-CoA <=> Crotonoyl-CoA + H2O (R03026, EC 4.2.1.17). Catalysed by enoyl-CoA hydratase: ECHS1; enoyl-CoA hydratase / 3-hydroxyacyl-CoA dehydrogenase / 3,2-trans-enoyl-CoA isomerase: EHHADH; enoyl-CoA hydratase / long-chain 3-hydroxyacyl-CoA dehydrogenase: HADHA, 107300505.
(S)-3-Hydroxybutanoyl-CoA <=> Acetoacetyl-CoA. (S)-3-Hydroxybutanoyl-CoA + NAD+ <=> Acetoacetyl-CoA + NADH + H+ (R01975, EC 1.1.1.35). Catalysed by 3-hydroxyacyl-CoA dehydrogenase: HADH (107282826); enoyl-CoA hydratase / 3-hydroxyacyl-CoA dehydrogenase / 3,2-trans-enoyl-CoA isomerase: EHHADH.
Acetoacetyl-CoA <=> Acetyl-CoA. 2 Acetyl-CoA <=> CoA + Acetoacetyl-CoA (R00238, EC 2.3.1.9). Catalysed by acetyl-CoA C-acetyltransferase: ACAT1 (107284898), 107300358.
Pyruvate <=> Oxaloacetate. ATP + Pyruvate + HCO3- <=> ADP + Orthophosphate + Oxaloacetate (R00344, EC 6.4.1.1). Catalysed by pyruvate carboxylase: PC (107297791).
Oxaloacetate <=> (S)-Malate. (S)-Malate + NAD+ <=> Oxaloacetate + NADH + H+ (R00342, EC 1.1.1.37). Catalysed by malate dehydrogenase: MDH1 (107284309); malate dehydrogenase: MDH2 (107290031).
2-Oxoglutarate <=> Isocitrate. Isocitrate + NADP+ <=> 2-Oxoglutarate + CO2 + NADPH + H+ (R00267, EC 1.1.1.42). Catalysed by isocitrate dehydrogenase: IDH2 (107283925), IDH1 (107286154), 107300843.
Isocitrate <=> cis-Aconitate. Isocitrate <=> cis-Aconitate + H2O (R01900, EC 4.2.1.3). Catalysed by aconitate hydratase: ACO2 (107285421), ACO1 (107296929).
cis-Aconitate <=> Citrate. Citrate <=> cis-Aconitate + H2O (R01325, EC 4.2.1.3). Catalysed by aconitate hydratase: ACO2, ACO1.
Citrate <=> Acetyl-CoA. ATP + Citrate + CoA <=> ADP + Orthophosphate + Acetyl-CoA + Oxaloacetate (R00352, EC 2.3.3.8). Catalysed by ATP citrate (pro-S)-lyase: ACLY (107303043).
(2S)-Ethylmalonyl-CoA <=> (2R)-Ethylmalonyl-CoA (R09979, EC 5.1.99.1). Catalysed by methylmalonyl-CoA/ethylmalonyl-CoA epimerase: MCEE.
Oxaloacetate + Acetyl-CoA <=> Citrate. Citrate + CoA <=> Acetyl-CoA + H2O + Oxaloacetate (R00351, EC 2.3.3.1). Catalysed by citrate synthase: CS (107300526).
Isocitrate <=> Oxalosuccinate. Isocitrate + NADP+ <=> Oxalosuccinate + NADPH + H+ (R01899, EC 1.1.1.42). Catalysed by isocitrate dehydrogenase: IDH2, IDH1, 107300843.
Oxalosuccinate <=> 2-Oxoglutarate. Oxalosuccinate <=> 2-Oxoglutarate + CO2 (R00268, EC 1.1.1.42). Catalysed by isocitrate dehydrogenase: IDH2, IDH1, 107300843.
Glutaryl-CoA <=> Crotonoyl-CoA. Glutaryl-CoA + Electron-transferring flavoprotein <=> Crotonoyl-CoA + Reduced electron-transferring flavoprotein + CO2 (R02488, EC 1.3.8.6). Catalysed by glutaryl-CoA dehydrogenase: GCDH (107285127).
L-2-Aminoadipate <=> 2-Oxoadipate. L-2-Aminoadipate + 2-Oxoglutarate <=> 2-Oxoadipate + L-Glutamate (R01939, EC 2.6.1.39). Catalysed by kynurenine/2-aminoadipate aminotransferase: AADAT (107286149).
Glycine <=> L-Serine. 5,10-Methylenetetrahydrofolate + Glycine + H2O <=> Tetrahydrofolate + L-Serine (R00945, EC 2.1.2.1). Catalysed by glycine hydroxymethyltransferase: 107289152, SHMT2 (107291004).
L-Serine <=> Hydroxypyruvate. L-Serine + Glyoxylate <=> Hydroxypyruvate + Glycine (R00588, EC 2.6.1.45). Catalysed by alanine-glyoxylate transaminase / serine-glyoxylate transaminase / serine-pyruvate transaminase: AGXT (107285526).
Hydroxypyruvate <=> D-Glycerate. D-Glycerate + NAD+ <=> Hydroxypyruvate + NADH + H+ (R01388, EC 1.1.1.81). Catalysed by glyoxylate/hydroxypyruvate reductase: GRHPR (107291253).
D-Glycerate <=> 2-Phospho-D-glycerate. D-Glycerate + ATP <=> 2-Phospho-D-glycerate + ADP (R08572, EC 2.7.1.165). Catalysed by glycerate 2-kinase: GLYCTK (107294767).
2-Phospho-D-glycerate <=> Phosphoenolpyruvate. 2-Phospho-D-glycerate <=> Phosphoenolpyruvate + H2O (R00658, EC 4.2.1.11). Catalysed by enolase 1/2/3: ENO3 (107285047), ENO2 (107285812), ENO1 (107292361).
5-Carboxy-2-pentenoyl-CoA <=> (3S)-3-Hydroxyadipyl-CoA. 5-Carboxy-2-pentenoyl-CoA + H2O <=> (3S)-3-Hydroxyadipyl-CoA (R06942, EC 4.2.1.17). Catalysed by enoyl-CoA hydratase: ECHS1; enoyl-CoA hydratase / 3-hydroxyacyl-CoA dehydrogenase / 3,2-trans-enoyl-CoA isomerase: EHHADH; enoyl-CoA hydratase / long-chain 3-hydroxyacyl-CoA dehydrogenase: HADHA, 107300505.
(3S)-3-Hydroxyadipyl-CoA <=> 3-Oxoadipyl-CoA. (3S)-3-Hydroxyadipyl-CoA + NAD+ <=> 3-Oxoadipyl-CoA + NADH + H+ (R06941, EC 1.1.1.35). Catalysed by 3-hydroxyacyl-CoA dehydrogenase: HADH; enoyl-CoA hydratase / 3-hydroxyacyl-CoA dehydrogenase / 3,2-trans-enoyl-CoA isomerase: EHHADH.
Oxaloacetate <=> L-Aspartate. L-Aspartate + 2-Oxoglutarate <=> Oxaloacetate + L-Glutamate (R00355, EC 2.6.1.1). Catalysed by aspartate aminotransferase, cytoplasmic: GOT1 (107287734), GOT1L1 (107296750); aspartate aminotransferase, mitochondrial: GOT2 (107284164).
Pyruvate <=> L-Alanine. L-Alanine + 2-Oxoglutarate <=> Pyruvate + L-Glutamate (R00258, EC 2.6.1.2). Catalysed by alanine transaminase: 107301181.
Acetate <=> Acetyl-CoA. ATP + Acetate + CoA <=> AMP + Diphosphate + Acetyl-CoA (R00235, EC 6.2.1.1). Catalysed by acetyl-CoA synthetase: ACSS1 (107284049), ACSS2 (107285579), 107290494.
Formate + Tetrahydrofolate <=> 10-Formyltetrahydrofolate. Tetrahydrofolate + Formate + ATP <=> ADP + Orthophosphate + 10-Formyltetrahydrofolate (R00943, EC 6.3.4.3). Catalysed by methylenetetrahydrofolate dehydrogenase (NADP+) / methenyltetrahydrofolate cyclohydrolase / formyltetrahydrofolate synthetase: MTHFD1 (107285163).
10-Formyltetrahydrofolate <=> 5,10-Methenyltetrahydrofolate. 5,10-Methenyltetrahydrofolate + H2O <=> 10-Formyltetrahydrofolate + H+ (R01655, EC 3.5.4.9). Catalysed by methylenetetrahydrofolate dehydrogenase (NADP+) / methenyltetrahydrofolate cyclohydrolase / formyltetrahydrofolate synthetase: MTHFD1.
5,10-Methenyltetrahydrofolate <=> 5,10-Methylenetetrahydrofolate. 5,10-Methylenetetrahydrofolate + NADP+ <=> 5,10-Methenyltetrahydrofolate + NADPH (R01220, EC 1.5.1.5). Catalysed by methylenetetrahydrofolate dehydrogenase (NADP+) / methenyltetrahydrofolate cyclohydrolase / formyltetrahydrofolate synthetase: MTHFD1.
(2R)-3-Sulfolactate <=> 3-Sulfopyruvate. (2R)-3-Sulfolactate + NAD+ <=> 3-Sulfopyruvate + NADH + H+ (R07136, EC 1.1.1.37). Catalysed by malate dehydrogenase: MDH1; malate dehydrogenase: MDH2.
3-Oxopropanoate <=> Acetyl-CoA. 3-Oxopropanoate + CoA + NAD+ <=> Acetyl-CoA + CO2 + NADH + H+ (R00705, EC 1.2.1.18, 1.2.1.27). Catalysed by malonate-semialdehyde dehydrogenase (acetylating) / methylmalonate-semialdehyde dehydrogenase: ALDH6A1 (107290492).
3-Oxopropanoate <=> Acetyl-CoA. 3-Oxopropanoate + CoA + NADP+ <=> Acetyl-CoA + CO2 + NADPH + H+ (R00706, EC 1.2.1.18). Catalysed by malonate-semialdehyde dehydrogenase (acetylating) / methylmalonate-semialdehyde dehydrogenase: ALDH6A1.
Glycerone <=> Glycerone phosphate. ATP + Glycerone <=> ADP + Glycerone phosphate (R01011, EC 2.7.1.29). Catalysed by triose/dihydroxyacetone kinase / FAD-AMP lyase (cyclizing): TKFC (107292666).
D-Fructose 6-phosphate <=> D-Fructose 1,6-bisphosphate. ATP + D-Fructose 6-phosphate <=> ADP + D-Fructose 1,6-bisphosphate (R00756, EC 2.7.1.11). Catalysed by 6-phosphofructokinase 1: PFKP (107283952), PFKL (107285874), PFKM (107288505).
(S)-Malate <=> Pyruvate + CO2. (S)-Malate + NADP+ <=> Pyruvate + CO2 + NADPH + H+ (R00216, EC 1.1.1.40). Catalysed by malate dehydrogenase (oxaloacetate-decarboxylating)(NADP+): ME3 (107294672), 107295293.
Sulfate <=> Adenylyl sulfate. ATP + Sulfate <=> Diphosphate + Adenylyl sulfate (R00529, EC 2.7.7.4). Catalysed by 3'-phosphoadenosine 5'-phosphosulfate synthase: PAPSS1 (107282465), PAPSS2 (107285109).
Adenylyl sulfate <=> 3'-Phosphoadenylyl sulfate. ATP + Adenylyl sulfate <=> ADP + 3'-Phosphoadenylyl sulfate (R00509, EC 2.7.1.25). Catalysed by 3'-phosphoadenosine 5'-phosphosulfate synthase: PAPSS1, PAPSS2.
Acetaldehyde <=> Acetate. Acetaldehyde + NAD+ + H2O <=> Acetate + NADH + H+ (R00710, EC 1.2.1.3). Catalysed by aldehyde dehydrogenase (NAD+): ALDH16A1 (107282492), ALDH2 (107286957), 107295857, 107298519; aldehyde dehydrogenase family 9 member A1: ALDH9A1 (107301157); aldehyde dehydrogenase family 7 member A1: ALDH7A1 (107283290).
Acetaldehyde <=> Acetate. Acetaldehyde + NADP+ + H2O <=> Acetate + NADPH + H+ (R00711, EC 1.2.1.5). Catalysed by aldehyde dehydrogenase (NAD(P)+): 107293630, 107296165, 107296166, 107296167.
Ethylene oxide <=> Ethylene glycol. Ethylene oxide + H2O <=> Ethylene glycol (R05842, EC 3.3.2.10). Catalysed by soluble epoxide hydrolase / lipid-phosphate phosphatase: 107296270.
Glycolate <=> Glyoxylate. Glycolate + NADP+ <=> Glyoxylate + NADPH + H+ (R00465, EC 1.1.1.79). Catalysed by glyoxylate/hydroxypyruvate reductase: GRHPR.
Glycolate <=> Glyoxylate. Glycolate + Oxygen <=> Glyoxylate + Hydrogen peroxide (R00475, EC 1.1.3.15). Catalysed by (S)-2-hydroxy-acid oxidase: HAO1 (107285361), HAO2 (107285787).
Succinate <=> Succinyl-CoA. ITP + Succinate + CoA <=> IDP + Orthophosphate + Succinyl-CoA (R00727, EC 6.2.1.4). Catalysed by succinyl-CoA synthetase alpha subunit: SUCLG1 (107297993); succinyl-CoA synthetase beta subunit: 107291671.
Fumarate + Acetoacetate <=> 4-Fumarylacetoacetate. Acetoacetate + Fumarate <=> 4-Fumarylacetoacetate + H2O (R01364, EC 3.7.1.2). Catalysed by fumarylacetoacetase: FAH (107286863).
Pyruvate <=> Phosphoenolpyruvate. ATP + Pyruvate <=> ADP + Phosphoenolpyruvate (R00200, EC 2.7.1.40). Catalysed by pyruvate kinase: PKM (107297915), 107301553.
Pyruvate <=> Acetyl-CoA. Pyruvate + CoA + NAD+ <=> Acetyl-CoA + CO2 + NADH + H+ (R00209, EC 1.2.1.104). Catalysed by pyruvate dehydrogenase E1 component subunit alpha: PDHA1 (107295966); pyruvate dehydrogenase E1 component subunit beta: PDHB (107296582); dihydrolipoyl dehydrogenase: DLD (107299560); pyruvate dehydrogenase E2 component (dihydrolipoyllysine-residue acetyltransferase): DLAT (107284503).
Succinate semialdehyde <=> Succinate. Succinate semialdehyde + NAD+ + H2O <=> Succinate + NADH + H+ (R00713, EC 1.2.1.24). Catalysed by succinate-semialdehyde dehydrogenase: ALDH5A1 (107289602).
Oxaloacetate <=> Phosphoenolpyruvate. GTP + Oxaloacetate <=> GDP + Phosphoenolpyruvate + CO2 (R00431, EC 4.1.1.32). Catalysed by phosphoenolpyruvate carboxykinase (GTP): 107292144, PCK2 (107293099).
Oxaloacetate <=> Phosphoenolpyruvate. ITP + Oxaloacetate <=> IDP + Phosphoenolpyruvate + CO2 (R00726, EC 4.1.1.32). Catalysed by phosphoenolpyruvate carboxykinase (GTP): 107292144, PCK2.
2-Oxoglutarate <=> Succinyl-CoA. 2-Oxoglutarate + CoA + NAD+ <=> Succinyl-CoA + CO2 + NADH + H+ (R08549, EC 1.2.1.105). Catalysed by 2-oxoglutarate dehydrogenase E1 component: OGDHL (107293835), OGDH (107297456); dihydrolipoyl dehydrogenase: DLD; 2-oxoglutarate dehydrogenase E2 component (dihydrolipoamide succinyltransferase): DLST (107293078).
L-Glutamate <=> 4-Aminobutanoate. L-Glutamate <=> 4-Aminobutanoate + CO2 (R00261, EC 4.1.1.15). Catalysed by glutamate decarboxylase: GAD2 (107282837), 107283574, GAD1 (107283897).
4-Aminobutanoate <=> Succinate semialdehyde. 4-Aminobutanoate + 2-Oxoglutarate <=> Succinate semialdehyde + L-Glutamate (R01648, EC 2.6.1.19). Catalysed by 4-aminobutyrate aminotransferase / (S)-3-amino-2-methylpropionate transaminase: ABAT (107292546).
L-Glutamate <=> L-Glutamyl-tRNA(Glu). tRNA(Glu) + L-Glutamate + ATP <=> L-Glutamyl-tRNA(Glu) + Diphosphate + AMP (R05578, EC 6.1.1.17). Catalysed by glutamyl-tRNA synthetase: EARS2 (107302601); bifunctional glutamyl/prolyl-tRNA synthetase: EPRS1 (107292295).
5-Aminolevulinate <=> Porphobilinogen. 2 5-Aminolevulinate <=> Porphobilinogen + 2 H2O (R00036, EC 4.2.1.24). Catalysed by porphobilinogen synthase: ALAD (107302537).
Porphobilinogen <=> Hydroxymethylbilane. 4 Porphobilinogen + H2O <=> Hydroxymethylbilane + 4 Ammonia (R00084, EC 2.5.1.61). Catalysed by hydroxymethylbilane synthase: HMBS (107284794).
Hydroxymethylbilane <=> Uroporphyrinogen III. Hydroxymethylbilane <=> Uroporphyrinogen III + H2O (R03165, EC 4.2.1.75). Catalysed by uroporphyrinogen-III synthase: UROS (107288896).
Isocitrate <=> 2-Oxoglutarate. Isocitrate + NAD+ <=> 2-Oxoglutarate + CO2 + NADH + H+ (R00709, EC 1.1.1.41). Catalysed by isocitrate dehydrogenase (NAD+): IDH3G (107286701), IDH3B (107295861), 107299574, 107299575.
3-Phospho-D-glycerate <=> 3-Phosphonooxypyruvate. 3-Phospho-D-glycerate + NAD+ <=> 3-Phosphonooxypyruvate + NADH + H+ (R01513, EC 1.1.1.95). Catalysed by D-3-phosphoglycerate dehydrogenase / 2-oxoglutarate reductase: PHGDH (107290842).
D-Ribose 5-phosphate <=> 5-Phospho-alpha-D-ribose 1-diphosphate. ATP + D-Ribose 5-phosphate <=> AMP + 5-Phospho-alpha-D-ribose 1-diphosphate (R01049, EC 2.7.6.1). Catalysed by ribose-phosphate pyrophosphokinase: PRPS2 (107302469), PRPS1 (107303232).
L-2-Aminoadipate 6-semialdehyde <=> L-2-Aminoadipate. L-2-Aminoadipate 6-semialdehyde + NAD+ + H2O <=> L-2-Aminoadipate + NADH + H+ (R03102, EC 1.2.1.31). Catalysed by aldehyde dehydrogenase family 7 member A1: ALDH7A1.
L-2-Aminoadipate 6-semialdehyde <=> L-2-Aminoadipate. L-2-Aminoadipate 6-semialdehyde + NADP+ + H2O <=> L-2-Aminoadipate + NADPH + H+ (R03103, EC 1.2.1.31). Catalysed by aldehyde dehydrogenase family 7 member A1: ALDH7A1.
L-Serine <=> 5,10-Methylenetetrahydromethanopterin. L-Serine + 5,6,7,8-Tetrahydromethanopterin <=> 5,10-Methylenetetrahydromethanopterin + Glycine + H2O (R09099, EC 2.1.2.1). Catalysed by glycine hydroxymethyltransferase: 107289152, SHMT2.
2-Phospho-D-glycerate <=> 3-Phospho-D-glycerate (R01518, EC 5.4.2.11). Catalysed by 2,3-bisphosphoglycerate-dependent phosphoglycerate mutase: PGAM2 (107286246), PGAM1 (107294240); bisphosphoglycerate/phosphoglycerate mutase: BPGM (107294354).
alpha-D-Glucose 6-phosphate <=> beta-D-Fructose 6-phosphate (R02740, EC 5.3.1.9). Catalysed by glucose-6-phosphate isomerase: GPI.
Homogentisate <=> 4-Maleylacetoacetate. Homogentisate + Oxygen <=> 4-Maleylacetoacetate (R02519, EC 1.13.11.5). Catalysed by homogentisate 1,2-dioxygenase: HGD (107284107).
4-Maleylacetoacetate <=> 4-Fumarylacetoacetate (R03181, EC 5.2.1.2). Catalysed by maleylacetoacetate isomerase: GSTZ1 (107284548).
3-Fumarylpyruvate <=> Fumarate + Pyruvate. 3-Fumarylpyruvate + H2O <=> Fumarate + Pyruvate (R01085, EC 3.7.1.5). Catalysed by acylpyruvate hydrolase: FAHD1 (107292549).
Gentisate aldehyde <=> 2,5-Dihydroxybenzoate. 2,5-Dihydroxybenzoate + Hydrogen peroxide <=> Gentisate aldehyde + Oxygen + H2O (R02657, EC 1.2.3.1). Catalysed by aldehyde oxidase: AOX1 (107291766).
S-(Hydroxymethyl)glutathione <=> S-Formylglutathione. S-(Hydroxymethyl)glutathione + NAD+ <=> S-Formylglutathione + NADH + H+ (R06983, EC 1.1.1.284). Catalysed by S-(hydroxymethyl)glutathione dehydrogenase / alcohol dehydrogenase: 107288759.
S-Formylglutathione <=> Formate. S-Formylglutathione + H2O <=> Formate + Glutathione (R00527, EC 3.1.2.12). Catalysed by S-formylglutathione hydrolase: ESD (107289859).
5-Methyltetrahydrofolate <=> 5,10-Methylenetetrahydrofolate. 5-Methyltetrahydrofolate + NADP+ <=> 5,10-Methylenetetrahydrofolate + NADPH + H+ (R01224, EC 1.5.1.53). Catalysed by methylenetetrahydrofolate reductase (NADPH): MTHFR (107294169).
D-Gluconic acid <=> 6-Phospho-D-gluconate. ATP + D-Gluconic acid <=> ADP + 6-Phospho-D-gluconate (R01737, EC 2.7.1.12). Catalysed by gluconokinase: IDNK (107284447).
Xanthine <=> Urate. Xanthine + NAD+ + H2O <=> Urate + NADH + H+ (R02103, EC 1.17.1.4). Catalysed by xanthine dehydrogenase/oxidase: XDH (107297206).
Urate <=> 5-Hydroxyisourate. Urate + Oxygen + H2O <=> 5-Hydroxyisourate + Hydrogen peroxide (R02106, EC 1.7.3.3). Catalysed by urate oxidase: 107285242.
5-Hydroxyisourate <=> 5-Hydroxy-2-oxo-4-ureido-2,5-dihydro-1H-imidazole-5-carboxylate. 5-Hydroxyisourate + H2O <=> 5-Hydroxy-2-oxo-4-ureido-2,5-dihydro-1H-imidazole-5-carboxylate (R06601, EC 3.5.2.17). Catalysed by 5-hydroxyisourate hydrolase: 107283544.
Ammonia <=> L-Glutamine. ATP + L-Glutamate + Ammonia <=> ADP + Orthophosphate + L-Glutamine (R00253, EC 6.3.1.2). Catalysed by glutamine synthetase: GLUL (107284992), 107300203.
1,3,7-Trimethyluric acid <=> 3,6,8-Trimethylallantoin. 1,3,7-Trimethyluric acid + Oxygen + 2 H2O <=> 3,6,8-Trimethylallantoin + CO2 + Hydrogen peroxide (R07981, EC 1.7.3.3). Catalysed by urate oxidase: 107285242.
3'-Phosphoadenylyl sulfate <=> Adenylyl sulfate. 3'-Phosphoadenylyl sulfate + H2O <=> Adenylyl sulfate + Orthophosphate (R00508, EC 3.1.3.7). Catalysed by 3'(2'), 5'-bisphosphate nucleotidase: BPNT1 (107292296); Golgi-resident PAP phosphatase: BPNT2 (107300554).
Sulfite <=> Sulfate. Sulfite + Oxygen + H2O <=> Sulfate + Hydrogen peroxide (R00533, EC 1.8.3.1). Catalysed by sulfite oxidase: SUOX (107287778).
Hydrogen sulfide <=> S-Sulfanylglutathione. Hydrogen sulfide + Glutathione + Quinone <=> S-Sulfanylglutathione + Hydroquinone (R11929, EC 1.8.5.8). Catalysed by eukaryotic sulfide quinone oxidoreductase: SQOR (107282915).
S-Sulfanylglutathione <=> Sulfite. S-Sulfanylglutathione + Oxygen + H2O <=> Glutathione + Sulfite (R08678, EC 1.13.11.18). Catalysed by sulfur dioxygenase: ETHE1 (107293232).
Methanethiol <=> Hydrogen sulfide. Methanethiol + Oxygen + H2O <=> Hydrogen sulfide + Formaldehyde + Hydrogen peroxide (R01851, EC 1.8.3.4). Catalysed by methanethiol oxidase: 107292907, 107292922.
Thiosulfate <=> Sulfite. Thiosulfate + Cyanide ion <=> Sulfite + Thiocyanate (R01931, EC 2.8.1.1). Catalysed by thiosulfate/3-mercaptopyruvate sulfurtransferase: MPST (107302751), TST (107302840).
Carbamoyl phosphate <=> Ammonia + CO2. 2 ATP + Ammonia + CO2 + H2O <=> 2 ADP + Orthophosphate + Carbamoyl phosphate (R00149, EC 6.3.4.16). Catalysed by carbamoyl-phosphate synthase (ammonia): CPS1 (107301875).
D-Glucose 1-phosphate <=> UDP-glucose. UTP + D-Glucose 1-phosphate <=> Diphosphate + UDP-glucose (R00289, EC 2.7.7.9). Catalysed by UTP--glucose-1-phosphate uridylyltransferase: UGP2 (107284295).
UDP-glucose <=> UDP-glucuronate. UDP-glucose + H2O + 2 NAD+ <=> UDP-glucuronate + 2 NADH + 2 H+ (R00286, EC 1.1.1.22). Catalysed by UDPglucose 6-dehydrogenase: UGDH (107302808).
O-Phospho-L-serine <=> L-Serine. O-Phospho-L-serine + H2O <=> L-Serine + Orthophosphate (R00582, EC 3.1.3.3). Catalysed by phosphoserine phosphatase: PSPH (107288577).
Ethanol <=> Acetaldehyde. Ethanol + NADP+ <=> Acetaldehyde + NADPH + H+ (R00746, EC 1.1.1.2). Catalysed by alcohol dehydrogenase (NADP+): AKR1A1 (107283429).
Ethanol <=> Acetaldehyde. Ethanol + NAD+ <=> Acetaldehyde + NADH + H+ (R00754, EC 1.1.1.1). Catalysed by S-(hydroxymethyl)glutathione dehydrogenase / alcohol dehydrogenase: 107288759.
D-Fructose <=> D-Fructose 1-phosphate. ATP + D-Fructose <=> ADP + D-Fructose 1-phosphate (R00866, EC 2.7.1.3). Catalysed by ketohexokinase: KHK (107286452).
D-Fructose 1-phosphate <=> Glycerone phosphate. D-Fructose 1-phosphate <=> Glycerone phosphate + D-Glyceraldehyde (R02568, EC 4.1.2.13). Catalysed by fructose-bisphosphate aldolase, class I: 107282704, ALDOB, 107298841.
alpha-D-Glucose <=> beta-D-Glucose (R01602, EC 5.1.3.3). Catalysed by aldose 1-epimerase: GALM (107291905).
D-Glucono-1,5-lactone <=> D-Gluconic acid. D-Glucono-1,5-lactone + H2O <=> D-Gluconic acid (R01519, EC 3.1.1.17). Catalysed by gluconolactonase: RGN (107284253).
beta-D-Glucose <=> beta-D-Glucose 6-phosphate. ATP + beta-D-Glucose <=> ADP + beta-D-Glucose 6-phosphate (R01600, EC 2.7.1.1, 2.7.1.2). Catalysed by hexokinase: 107283257, 107291532, HK1 (107293789), HKDC1 (107293790); glucokinase: GCK (107286239).
beta-D-Glucose <=> beta-D-Glucose 6-phosphate. beta-D-Glucose + ADP <=> beta-D-Glucose 6-phosphate + AMP (R09086, EC 2.7.1.147). Catalysed by ADP-dependent glucokinase: ADPGK (107297693).
alpha-D-Glucose <=> alpha-D-Glucose 6-phosphate. ATP + alpha-D-Glucose <=> ADP + alpha-D-Glucose 6-phosphate (R01786, EC 2.7.1.1, 2.7.1.2). Catalysed by hexokinase: 107283257, 107291532, HK1, HKDC1; glucokinase: GCK.
alpha-D-Glucose <=> alpha-D-Glucose 6-phosphate. alpha-D-Glucose + ADP <=> alpha-D-Glucose 6-phosphate + AMP (R09085, EC 2.7.1.147). Catalysed by ADP-dependent glucokinase: ADPGK.
D-Glucose 1-phosphate <=> alpha-D-Glucose 6-phosphate (R00959, EC 5.4.2.2). Catalysed by phosphoglucomutase: PGM1 (107287077); phosphoglucomutase / phosphopentomutase: 107297471, 107298383.
Butanoyl-CoA <=> Crotonoyl-CoA. Butanoyl-CoA + FAD <=> FADH2 + Crotonoyl-CoA (R01175, EC 1.3.8.1). Catalysed by butyryl-CoA dehydrogenase: ACADS (107293846).
Benzoyl phosphate <=> Benzoate. Benzoyl phosphate + H2O <=> Benzoate + Orthophosphate (R01421, EC 3.6.1.7). Catalysed by acylphosphatase: ACYP2 (107285497), ACYP1 (107293073), 107301521, 107302633.
Pyridoxal <=> 4-Pyridoxate. Pyridoxal + Oxygen + H2O <=> 4-Pyridoxate + Hydrogen peroxide (R01709, EC 1.2.3.1). Catalysed by aldehyde oxidase: AOX1.
Pyridoxamine <=> Pyridoxal. Pyridoxamine + H2O + Oxygen <=> Pyridoxal + Ammonia + Hydrogen peroxide (R01710, EC 1.4.3.5). Catalysed by pyridoxamine 5'-phosphate oxidase: PNPO (107282673).
Pyridoxine <=> Pyridoxal. Pyridoxine + Oxygen <=> Pyridoxal + Hydrogen peroxide (R01711, EC 1.4.3.5). Catalysed by pyridoxamine 5'-phosphate oxidase: PNPO.
(S)-Lactate <=> Pyruvate. (S)-Lactate + NAD+ <=> Pyruvate + NADH + H+ (R00703, EC 1.1.1.27). Catalysed by L-lactate dehydrogenase: 107290711, LDHB (107297854).
epsilon-Caprolactone <=> 6-Hydroxyhexanoic acid. epsilon-Caprolactone + H2O <=> 6-Hydroxyhexanoic acid (R03751, EC 3.1.1.17). Catalysed by gluconolactonase: RGN.
6-Hydroxyhexanoic acid <=> Adipate semialdehyde. 6-Hydroxyhexanoic acid + NADP+ <=> Adipate semialdehyde + NADPH + H+ (R05231, EC 1.1.1.2). Catalysed by alcohol dehydrogenase (NADP+): AKR1A1.
3-Hydroxy-3-(4-methylpent-3-en-1-yl)glutaryl-CoA <=> 7-Methyl-3-oxo-6-octenoyl-CoA. 3-Hydroxy-3-(4-methylpent-3-en-1-yl)glutaryl-CoA <=> 7-Methyl-3-oxo-6-octenoyl-CoA + Acetate (R08090, EC 4.1.3.4). Catalysed by hydroxymethylglutaryl-CoA lyase: HMGCL (107290750), 107290942.
3-Hydroxy-5-methylhex-4-enoyl-CoA <=> 5-Methyl-3-oxo-4-hexenoyl-CoA. 3-Hydroxy-5-methylhex-4-enoyl-CoA + NAD+ <=> 5-Methyl-3-oxo-4-hexenoyl-CoA + NADH + H+ (R08094, EC 1.1.1.35). Catalysed by 3-hydroxyacyl-CoA dehydrogenase: HADH.
O-Phospho-L-serine <=> 3-Phosphonooxypyruvate. O-Phospho-L-serine + 2-Oxoglutarate <=> 3-Phosphonooxypyruvate + L-Glutamate (R04173, EC 2.6.1.52). Catalysed by phosphoserine aminotransferase: PSAT1 (107284527).
Protoanemonin <=> cis-Acetylacrylate. Protoanemonin + H2O <=> cis-Acetylacrylate (R05510, EC 3.1.1.45). Catalysed by carboxymethylenebutenolidase: 107297441.
cis-4-Carboxymethylenebut-2-en-4-olide <=> 2-Maleylacetate. cis-4-Carboxymethylenebut-2-en-4-olide + H2O <=> 2-Maleylacetate (R03893, EC 3.1.1.45). Catalysed by carboxymethylenebutenolidase: 107297441.
Chloroacetaldehyde <=> Chloroacetic acid. Chloroacetaldehyde + NAD+ + H2O <=> Chloroacetic acid + NADH + H+ (R05286, EC 1.2.1.3). Catalysed by aldehyde dehydrogenase (NAD+): ALDH16A1, ALDH2, 107295857, 107298519.
trans-3-Chloro-2-propene-1-ol <=> trans-3-Chloroallyl aldehyde. trans-3-Chloro-2-propene-1-ol + NAD+ <=> trans-3-Chloroallyl aldehyde + NADH + H+ (R05233, EC 1.1.1.1). Catalysed by S-(hydroxymethyl)glutathione dehydrogenase / alcohol dehydrogenase: 107288759.
trans-3-Chloroallyl aldehyde <=> trans-3-Chloroacrylic acid. trans-3-Chloroallyl aldehyde + H2O <=> trans-3-Chloroacrylic acid + 2 H+ (R05237, EC 1.2.1.3). Catalysed by aldehyde dehydrogenase (NAD+): ALDH16A1, ALDH2, 107295857, 107298519.
cis-3-Chloro-2-propene-1-ol <=> cis-3-Chloroallyl aldehyde. cis-3-Chloro-2-propene-1-ol + NAD+ <=> cis-3-Chloroallyl aldehyde + NADH + H+ (R05234, EC 1.1.1.1). Catalysed by S-(hydroxymethyl)glutathione dehydrogenase / alcohol dehydrogenase: 107288759.
cis-3-Chloroallyl aldehyde <=> cis-3-Chloroacrylic acid. cis-3-Chloroallyl aldehyde + H2O <=> cis-3-Chloroacrylic acid + 2 H+ (R05238, EC 1.2.1.3). Catalysed by aldehyde dehydrogenase (NAD+): ALDH16A1, ALDH2, 107295857, 107298519.
Phenylacetaldehyde <=> Phenylacetic acid. Phenylacetaldehyde + NAD+ + H2O <=> Phenylacetic acid + NADH + H+ (R02536, EC 1.2.1.5). Catalysed by aldehyde dehydrogenase (NAD(P)+): 107293630, 107296165, 107296166, 107296167.
Phenylacetaldehyde <=> Phenylacetic acid. Phenylacetaldehyde + NADP+ + H2O <=> Phenylacetic acid + NADPH + H+ (R02537, EC 1.2.1.5). Catalysed by aldehyde dehydrogenase (NAD(P)+): 107293630, 107296165, 107296166, 107296167.
cis-2-Chloro-4-carboxymethylenebut-2-en-1,4-olide <=> 2-Chloromaleylacetate. cis-2-Chloro-4-carboxymethylenebut-2-en-1,4-olide + H2O <=> 2-Chloromaleylacetate (R05511, EC 3.1.1.45). Catalysed by carboxymethylenebutenolidase: 107297441.
trans-4-Carboxymethylenebut-2-en-4-olide <=> 2-Maleylacetate. trans-4-Carboxymethylenebut-2-en-4-olide + H2O <=> 2-Maleylacetate (R06838, EC 3.1.1.45). Catalysed by carboxymethylenebutenolidase: 107297441.
2,5-Dichloro-carboxymethylenebut-2-en-4-olide <=> 2,5-Dichloro-4-oxohex-2-enedioate. 2,5-Dichloro-carboxymethylenebut-2-en-4-olide + H2O <=> 2,5-Dichloro-4-oxohex-2-enedioate (R06835, EC 3.1.1.45). Catalysed by carboxymethylenebutenolidase: 107297441.
1-Hydroxymethylnaphthalene <=> 1-Naphthaldehyde. 1-Hydroxymethylnaphthalene + NAD+ <=> 1-Naphthaldehyde + NADH + H+ (R06917, EC 1.1.1.1). Catalysed by S-(hydroxymethyl)glutathione dehydrogenase / alcohol dehydrogenase: 107288759.
(2-Naphthyl)methanol <=> 2-Naphthaldehyde. (2-Naphthyl)methanol + NAD+ <=> 2-Naphthaldehyde + NADH + H+ (R06927, EC 1.1.1.1). Catalysed by S-(hydroxymethyl)glutathione dehydrogenase / alcohol dehydrogenase: 107288759.
2,4-Diamino-6-nitrotoluene <=> 4-Acetamido-2-amino-6-nitrotoluene. 2,4-Diamino-6-nitrotoluene + Acetyl-CoA <=> 4-Acetamido-2-amino-6-nitrotoluene + CoA (R08036, EC 2.3.1.5). Catalysed by arylamine N-acetyltransferase: 107287706.
Citronellyl-CoA <=> Geranoyl-CoA. Citronellyl-CoA + Acceptor <=> Geranoyl-CoA + Reduced acceptor (R08089, EC 1.3.99.-). Catalysed by citronellyl-CoA dehydrogenase: 107283609.
5-Fluoromuconolactone <=> 2-Maleylacetate. 5-Fluoromuconolactone + H2O <=> 2-Maleylacetate + Hydrofluoric acid (R08120, EC 3.1.1.45). Catalysed by carboxymethylenebutenolidase: 107297441.
4-Fluoromuconolactone <=> 2-Maleylacetate. 4-Fluoromuconolactone + H2O <=> 2-Maleylacetate + Hydrofluoric acid (R08121, EC 3.1.1.45). Catalysed by carboxymethylenebutenolidase: 107297441.
L-Fucose <=> L-Fucono-1,5-lactone. L-Fucose + NAD+ <=> L-Fucono-1,5-lactone + NADH + H+ (R08926, EC 1.1.1.122). Catalysed by D-threo-aldose 1-dehydrogenase: HSD17B14 (107282486).
L-Fuconate <=> 2-Dehydro-3-deoxy-L-fuconate. L-Fuconate <=> 2-Dehydro-3-deoxy-L-fuconate + H2O (R03688, EC 4.2.1.68). Catalysed by L-fuconate dehydratase: ENOSF1 (107285293).
2,3,5-Trichlorodienelactone <=> 2,3,5-Trichloromaleylacetate. 2,3,5-Trichlorodienelactone + H2O <=> 2,3,5-Trichloromaleylacetate (R09136, EC 3.1.1.45). Catalysed by carboxymethylenebutenolidase: 107297441.
3-Chloro-2-methyldienelactone <=> 3-Chloro-2-methylmaleylacetate. 3-Chloro-2-methyldienelactone + H2O <=> 3-Chloro-2-methylmaleylacetate (R09220, EC 3.1.1.45). Catalysed by carboxymethylenebutenolidase: 107297441.
2-Chloro-5-methyl-cis-dienelactone <=> 2-Chloro-5-methylmaleylacetate. 2-Chloro-5-methyl-cis-dienelactone + H2O <=> 2-Chloro-5-methylmaleylacetate (R09222, EC 3.1.1.45). Catalysed by carboxymethylenebutenolidase: 107297441.

## Other genes on the map
AMACR (107288407): alpha-methylacyl-CoA racemase [K01796; EC 5.1.99.4]
PDHX (107290424): dihydrolipoamide dehydrogenase-binding protein of pyruvate dehydrogenase complex [K13997]

The pathway described above: Microbial metabolism in diverse environments - Protobothrops mucrosquamatus (Taiwan habu)
KEGG pathway pmur01120
Class: Pathway map

## Modules complete in this genome
Pentose phosphate pathway (Pentose phosphate cycle) (M00004)
Pentose phosphate pathway, oxidative phase, glucose-6P => ribulose-5P (M00006)
Pentose phosphate pathway, non-oxidative phase, fructose-6P => ribose-5P (M00007)
